One subsystem of iEhep (maureencarey/paradigm), a genome-scale metabolic model of an organism or community that the file does not name: 17 reactions.
The model file names no subsystems; reactions are grouped by the subsystem or pathway that their identifiers have in BiGG, VMH, KEGG or MetaCyc, so a group may be only a fragment of its pathway.

1. Long-chain acyl-CoA synthetase (18:1(11Z))
   ATP + Coenzyme A + Octadecenoate (n-C18:1) → AMP + (11Z)-octadecenoyl-coa + Diphosphate  (cytoplasm)

2. Glycerol-3-phosphate: acyl-coa acyltransferase (18:1(11Z))
   Glycerol 3-phosphate + (11Z)-octadecenoyl-coa → 1-octadec-11-enoyl-sn-glycerol 3-phosphate + Coenzyme A  (cytoplasm)

3. 1-octadec-11-enoyl-sn-glycerol 3-phosphate O-acyltransferase ((9Z)-C18:1) (ACP substrate)
   1-octadec-11-enoyl-sn-glycerol 3-phosphate + Cis-octadec-9-enoyl-[acyl-carrier protein] ((9Z)-n-C18:1) → Acyl carrier protein + 1-(11Z)-octadecenoyl,2-(9Z)-octadecenoyl-sn-glycerol 3-phosphate  (cytoplasm)

4. 1-octadec-11-enoyl-sn-glycerol 3-phosphate O-acyltransferase (n-C16:0) (ACP substrate)
   1-octadec-11-enoyl-sn-glycerol 3-phosphate + Palmitoyl-ACP (n-C16:0ACP) → Acyl carrier protein + 1-(11Z)-octadecenoyl,2-hexadecanoyl-sn-glycerol 3-phosphate  (cytoplasm)

5. 1-octadec-11-enoyl-sn-glycerol 3-phosphate O-acyltransferase ((9Z)-C18:1) (CoA substrate)
   1-octadec-11-enoyl-sn-glycerol 3-phosphate + (9Z)-octadecenoyl-coa → Coenzyme A + 1-(11Z)-octadecenoyl,2-(9Z)-octadecenoyl-sn-glycerol 3-phosphate  (cytoplasm)

6. Glycerol-3-phosphate: acyl-coa acyltransferase (16:0), EC 2.3.1.15
   Glycerol 3-phosphate + Palmitoyl-CoA (n-C16:0CoA) → 1-hexadecanoyl-sn-glycerol 3-phosphate + Coenzyme A  (cytoplasm)

7. Long-chain acyl-CoA synthetase (18:0)
   ATP + Coenzyme A + Octadecanoate (n-C18:0) → AMP + Octadecanoyl-coa + Diphosphate  (cytoplasm)

8. Glycerol-3-phosphate: acyl-coa acyltransferase (18:0)
   Glycerol 3-phosphate + Octadecanoyl-coa → 1-octadecanoyl-sn-glycerol 3-phosphate + Coenzyme A  (cytoplasm)

9. Phosphatidate phosphatase (16:0/18:1(9Z))
   H2O + 1-hexadecanoyl,2-(9Z)-octadecenoyl-sn-glycerol 3-phosphate → 1,2-Diacyl-sn-glycerol (1-hexadecanoyl,2-(9Z)-octadecenoyl, 16:0/18:1(9Z)) + Phosphate  (cytoplasm)

10. 1,2-diacyl-sn-glycerol acylhydrolase (16:0/18:1(9Z))
   1,2-Diacyl-sn-glycerol (1-hexadecanoyl,2-(9Z)-octadecenoyl, 16:0/18:1(9Z)) + H2O → H+ + 1-monoacylglycerol (16:0) + Octadecenoate (18:1(9Z))  (cytoplasm)

11. Long-chain acyl-CoA synthetase (18:1(9Z))
   ATP + Coenzyme A + Octadecenoate (18:1(9Z)) → AMP + (9Z)-octadecenoyl-coa + Diphosphate  (cytoplasm)

12. Glycerol-3-phosphate: acyl-coa acyltransferase (18:1(9Z))
   Glycerol 3-phosphate + (9Z)-octadecenoyl-coa → 1-octadec-9-enoyl-sn-glycerol 3-phosphate + Coenzyme A  (cytoplasm)

13. Acyl-CoA: diacylglycerol acyltransferase (18:1(9Z))
   1,2-Diacyl-sn-glycerol (1-hexadecanoyl,2-(11Z)-octadecenoyl, 16:0/18:1(11Z)) + (9Z)-octadecenoyl-coa → Coenzyme A + Triacylglycerol (16:0/18:1(11Z)/18:1(9Z))  (cytoplasm)

14. Phospholipid: diacylglycerol acyltransferase (18:1(9Z))
   1,2-Diacyl-sn-glycerol (1-hexadecanoyl,2-(11Z)-octadecenoyl, 16:0/18:1(11Z)) + 1-octadecanoyl,2-(9Z)-octadecenoyl-sn-glycerol 3-phosphate → 1-octadecanoyl-sn-glycerol 3-phosphate + Triacylglycerol (16:0/18:1(11Z)/18:1(9Z))  (cytoplasm)

15. Phosphatidate phosphatase (18:0/18:1(9Z))
   H2O + 1-octadecanoyl,2-(9Z)-octadecenoyl-sn-glycerol 3-phosphate → 1,2-Diacyl-sn-glycerol (1-octadecanoyl,2-(9Z)-octadecenoyl, 18:0/18:1(9Z)) + Phosphate  (cytoplasm)

16. 1,2-diacyl-sn-glycerol acylhydrolase (18:0/18:1(9Z))
   1,2-Diacyl-sn-glycerol (1-octadecanoyl,2-(9Z)-octadecenoyl, 18:0/18:1(9Z)) + H2O → H+ + 1-monoacylglycerol (18:0) + Octadecenoate (18:1(9Z))  (cytoplasm)

17. Alcohol dehydrogenase  glycerol  NADP, EC 1.1.1.2, 1.1.1.21, 1.1.1.72, 1.1.1.372
   D-Glyceraldehyde + H+ + Nicotinamide adenine dinucleotide phosphate - reduced ⇌ Glycerol + Nicotinamide adenine dinucleotide phosphate  (cytoplasm)

Subsystem: Glycerolipid metabolism